Lipoic acid metabolism in Brucella melitensis (strain M28)
Subsystem of Path2Models BMID000000142586, a genome-scale metabolic model of Brucella melitensis (strain M28). It holds 4 reactions and 2 genes.
The model assigns no subsystems; reactions are grouped by the KEGG pathway of their KEGG reaction, so a group may be only a fragment of its pathway. Arrows are two-way because the pipeline did not curate directions.

reaction | equation | compartment | EC | gene rule | PMID
MNXR60506_i: protein N6-(octanoyl)lysine:sulfur sulfurtransferase | 2 5'-deoxyadenosine + 2 L-methionine zwitterion + a [lipoyl-carrier protein] N6-lipoyl-L-lysine ⇌ 2 S-adenosyl-L-methionine + Protein N6-(octanoyl)lysine + 2 a sulfur acceptor | intracellular | 2.8.1.8 | BM28_A1132 | -
MNXR48828_i: octanoyl-[acp]:protein N6-octanoyltransferase | apoprotein + octanoyl-[acyl-carrier protein] ⇌ Protein N6-(octanoyl)lysine + holo-[acyl-carrier protein] | intracellular | 2.3.1.181 | BM28_B0561 | -
MNXR60508_i: lipoyl-[acp]:protein N6-lipoyltransferase | holo-[acyl-carrier protein] + a [lipoyl-carrier protein] N6-lipoyl-L-lysine ⇌ Lipoyl-[acp] + apoprotein | intracellular | 2.3.1.181 | BM28_B0561 | -
MNXR60507_i: octanoyl-[acp]:sulfur sulfurtransferase | 2 5'-deoxyadenosine + 2 L-methionine zwitterion + Lipoyl-[acp] ⇌ 2 S-adenosyl-L-methionine + 2 a sulfur acceptor + octanoyl-[acyl-carrier protein] | intracellular | 2.8.1.8 | BM28_A1132 | -

Genes: BM28_A1132, BM28_B0561